2014_07_24_model (marichards/methanococcus): Histidine metabolism
Organism: Methanococcus maripaludis S2
10 reactions and 12 genes.
The model file names no subsystems; reactions are grouped by the subsystem or pathway that their identifiers have in BiGG, VMH, KEGG or MetaCyc, so a group may be only a fragment of its pathway.

1. 5-Amino-2-oxopentanoate:2-oxoglutarate aminotransferase (rxn02320_c0), EC 2.6.1.9
   2-Oxoglutarate + L-histidinol-phosphate ⇌ L-Glutamate + imidazole_acetol-phosphate  (cytosol)
   Genes: 267377.1.peg.1216 and 267377.1.peg.1527

2. 1-(5-Phospho-D-ribosyl)-ATP:pyrophosphate phosphoribosyl-transferase (rxn00789_c0), EC 2.4.2.17
   ATP + PRPP → PPi + Phosphoribosyl-ATP  (cytosol)
   Genes: 267377.1.peg.947

3. Phosphoribosyl-ATP pyrophosphohydrolase (rxn02834_c0), EC 3.6.1.31
   H2O + Phosphoribosyl-ATP → PPi + Phosphoribosyl-AMP  (cytosol)
   Genes: 267377.1.peg.280 and 267377.1.peg.51

4. 1-(5-phospho-D-ribosyl)-AMP 1,6-hydrolase (rxn02835_c0), EC 3.5.4.19
   H2O + Phosphoribosyl-AMP ⇌ phosphoribosylformiminoaicar-phosphate  (cytosol)
   Genes: 267377.1.peg.280 and 267377.1.peg.51

5. N-(5'-Phospho-D-ribosylformimino)-5-amino-1- (rxn03175_c0), EC 5.3.1.16
   phosphoribosylformiminoaicar-phosphate ⇌ phosphoribulosylformimino-AICAR-phosphate  (cytosol)
   Genes: 267377.1.peg.417

6. Imidazole-glycerol-3-phosphate synthase (rxn03135_c0), EC 2.4.2.-, 4.1.3.-, 4.3.2.10
   L-Glutamine + phosphoribulosylformimino-AICAR-phosphate → H + L-Glutamate + AICAR + D-erythro-imidazol-glycerol-phosphate  (cytosol)
   Genes: (267377.1.peg.256 or 267377.1.peg.1082) and (267377.1.peg.1722 or 267377.1.peg.1083)

7. D-erythro-1-(Imidazol-4-yl)glycerol 3-phosphate hydro-lyase (rxn02473_c0), EC 4.2.1.19
   D-erythro-imidazol-glycerol-phosphate → H2O + imidazole_acetol-phosphate  (cytosol)
   Genes: 267377.1.peg.548

8. L-Histidinol-phosphate phosphohydrolase (rxn02160_c0), EC 3.1.3.15
   H2O + L-histidinol-phosphate → H + Phosphate + L-Histidinol  (cytosol)
   Genes: 267377.1.peg.548

9. L-Histidinol:NAD+ oxidoreductase (rxn02159_c0), EC 1.1.1.23
   NAD + L-Histidinol ⇌ H + NADH + L-Histidinal  (cytosol)
   Genes: 267377.1.peg.968

10. L-Histidinal:NAD+ oxidoreductase (rxn00863_c0), EC 1.1.1.23
   H2O + NAD + L-Histidinal → 2 H + NADH + L-Histidine  (cytosol)
   Genes: 267377.1.peg.968